Phenylobacterium-zucineum (paromita98/RECONSTRUCTION-OF-GENOME-SCALE-METABOLIC-MODEL): coenzyme A biosynthesis I (prokaryotic)
Organism: Phenylobacterium zucineum
5 reactions and 2 genes.

1. (R)-4'-Phosphopantothenate:L-cysteine ligase (rxn09177_c0), EC 6.3.2.5
   CTP + L-Cysteine + 4-phosphopantothenate → 2 H+ + PPi + CMP + (R)-4'-Phosphopantothenoyl-L-cysteine  (cytosol)
   Genes: NC_011144_1_3876204_3875080

2. N-[(R)-4'-Phosphopantothenoyl]-L-cysteine carboxy-lyase (rxn02341_c0), EC 4.1.1.36
   H+ + (R)-4'-Phosphopantothenoyl-L-cysteine → CO2 + Phosphopantetheine  (cytosol)
   Genes: NC_011144_1_3876204_3875080

3. ATP:pantetheine-4'-phosphate adenylyltransferase (rxn02175_c0), EC 2.7.7.3
   ATP + Phosphopantetheine ⇌ Dephospho-CoA + PPi  (cytosol)

4. ATP:dephospho-CoA 3'-phosphotransferase (rxn00100_c0), EC 2.7.1.24
   ATP + Dephospho-CoA → H+ + ADP + CoA  (cytosol)
   Genes: NC_011144_1_2320_2895

5. (R)-4'-Phosphopantothenate:L-cysteine ligase (rxn12512_c0), EC 6.3.2.5
   ATP + L-Cysteine + 4-phosphopantothenate → 2 H+ + AMP + PPi + (R)-4'-Phosphopantothenoyl-L-cysteine  (cytosol)
   Genes: NC_011144_1_3876204_3875080

Genes: NC_011144_1_2320_2895, NC_011144_1_3876204_3875080